Fatty Acid Degradation in Dialister sp. Marseille-P5638 & CAG:357 (metagenomic species pangenome msp_0215)
Subsystem of Gut microbiome atlas model msp_0215, a genome-scale metabolic model of Dialister sp. Marseille-P5638 & CAG:357 (metagenomic species pangenome msp_0215). It holds 10 reactions.
The model file names no subsystems; reactions are grouped by the subsystem or pathway that their identifiers have in BiGG, VMH, KEGG or MetaCyc, so a group may be only a fragment of its pathway.

reaction | equation | compartment | EC | gene rule | PMID
rxn00178: Acetyl-CoA:acetyl-CoA C-acetyltransferase | CoA + Acetoacetyl-CoA → 2 Acetyl-CoA | cytosol | 2.3.1.16, 2.3.1.9 | - | -
rxn00872: Butanoyl-CoA:oxygen 2-oxidoreductase | Crotonyl-CoA + FADH2 → FAD + Butyryl-CoA | cytosol | 1.3.3.6, 1.3.99.2, 1.3.99.3, 1.3.99.- | - | -
rxn00946: Palmitoyl-CoA:oxygen 2-oxidoreductase | FADH2 + (2E)-Hexadecenoyl-CoA → FAD + Palmitoyl-CoA | cytosol | 1.3.3.6, 1.3.99.3, 1.3.99.13, 1.3.99.- | - | -
rxn02679: Octanoyl-CoA:oxygen 2-oxidoreductase | FADH2 + (2E)-Octenoyl-CoA → FAD + Octanoyl-CoA | cytosol | 1.3.3.6, 1.3.99.3, 1.3.99.13, 1.3.99.- | - | -
rxn02720: Lauroyl-CoA:(acceptor) 2,3-oxidoreductase | FADH2 + (2E)-Dodecenoyl-CoA → FAD + Lauroyl-CoA | cytosol | 1.3.3.6, 1.3.99.3, 1.3.99.13, 1.3.99.- | - | -
rxn02803: Tetradecanoyl-CoA:(acceptor) 2,3-oxidoreductase | FADH2 + (2E)-Tetradecenoyl-CoA → FAD + Myristoyl-CoA | cytosol | 1.3.3.6, 1.3.99.3, 1.3.99.13, 1.3.99.- | - | -
rxn03251: Hexanoyl-CoA:(acceptor) 2,3-oxidoreductase | FADH2 + (2E)-Hexenoyl-CoA → FAD + Hexanoyl-CoA | cytosol | 1.3.3.6, 1.3.99.2, 1.3.99.3, 1.3.99.13, 1.3.99.- | - | -
rxn03253: Decanoyl-CoA:(acceptor) 2,3-oxidoreductase | FADH2 + (2E)-Decenoyl-CoA → FAD + Decanoyl-CoA | cytosol | 1.3.3.6, 1.3.99.3, 1.3.99.13, 1.3.99.- | - | -
rxn05871: primary_alcohol:NAD+ oxidoreductase | NADH + H+ + RCHO → NAD + 1-Alcohol | cytosol | 1.1.1.1, 1.1.1.71 | - | -
rxn06071: Rubredoxin:NAD+ oxidoreductase | NAD + Reduced rubredoxin ⇌ NADH + H+ + Oxidized rubredoxin | cytosol | 1.18.1.1, 1.18.1.4 | - | -